AGORA2 Rhodococcus erythropolis XP: Histidine metabolism
Organism: Rhodococcus erythropolis XP
17 reactions and 37 genes.

reaction | equation | compartment | EC | gene rule | PMID
ATP phosphoribosyltransferase | ATP + 5-Phospho-alpha-D-ribose 1-diphosphate => Diphosphate + 1-(5-Phosphoribosyl)-ATP | cytosol | 2.4.2.17 | 1078016.3.5099_1.peg | -
phosphoribosyl-ATP pyrophosphatase | H2O + 1-(5-Phosphoribosyl)-ATP => H+ + Diphosphate + 1-(5-Phosphoribosyl)-AMP | cytosol | 3.6.1.31 | 1078016.3.5100_4.peg | -
phosphoribosyl-AMP cyclohydrolase | H2O + 1-(5-Phosphoribosyl)-AMP => 1-(5-Phosphoribosyl)-5-[(5-phosphoribosylamino)methylideneamino]imidazole-4-carboxamide | cytosol | 3.5.4.19 | 1078016.3.5376_5.peg | -
1-(5-phosphoribosyl)-5-[(5-phosphoribosylamino)methylideneamino)imidazole-4-carboxamide isomerase | 1-(5-Phosphoribosyl)-5-[(5-phosphoribosylamino)methylideneamino]imidazole-4-carboxamide <=> 5-[(5-phospho-1-deoxyribulos-1-ylamino)methylideneamino]-1-(5-phosphoribosyl)imidazole-4-carboxamide | cytosol | 5.3.1.16 | 1078016.3.5382_6.peg | -
Imidazole-glycerol-3-phosphate synthase | L-glutamine + 5-[(5-phospho-1-deoxyribulos-1-ylamino)methylideneamino]-1-(5-phosphoribosyl)imidazole-4-carboxamide => 5-Amino-1-(5-Phospho-D-ribosyl)imidazole-4-carboxamide + D-erythro-1-(Imidazol-4-yl)glycerol 3-phosphate + L-glutamate + H+ | cytosol | 2.4.2.- | 1078016.3.5385_7.peg | -
imidazoleglycerol-phosphate dehydratase | D-erythro-1-(Imidazol-4-yl)glycerol 3-phosphate => H2O + 3-(Imidazol-4-yl)-2-oxopropyl phosphate | cytosol | 4.2.1.19 | 1078016.3.5388_8.peg | -
Histidinol-phosphate aminotransferase (EC 2.6.1.9) | 2-Oxoglutarate + L-Histidinol phosphate <=> L-glutamate + 3-(Imidazol-4-yl)-2-oxopropyl phosphate | cytosol | 2.6.1.9 | 1078016.3.5389_9.peg | -
histidinol-phosphatase | H2O + L-Histidinol phosphate => L-Histidinol + phosphate | cytosol | 3.1.3.15 | 1078016.3.4287_12.peg or 1078016.3.5381_12.peg | -
histidinol dehydrogenase | H2O + L-Histidinol + 2 NAD+ => 3 H+ + L-histidine + 2 NADH | cytosol | 1.1.1.23 | 1078016.3.1477_15.peg or 1078016.3.5390_15.peg | -
Histidase | L-histidine => Ammonium + Urocanate | cytosol | 4.3.1.3 | KEI_RS0106600 | -
Urocanase | H2O + Urocanate => 4-Imidazolone-5-propanoate | cytosol | 4.2.1.49 | KEI_RS0106620 | -
Imidazolonepropionase | 4-Imidazolone-5-propanoate + H2O => N-Formimidoyl-L-glutamate + H+ | cytosol | 3.5.2.7 | KEI_RS0106625 | -
formimidoylglutamase | N-Formimidoyl-L-glutamate + H2O + H+ => Formamide + L-glutamate | cytosol | 3.5.3.8 | KEI_RS0106630 | -
L-histidinol:NAD+ oxidoreductase | L-Histidinol + NAD+ <=> H+ + L-Histidinal + NADH | cytosol | - | KEI_RS0126615 | -
L-histidinal:NAD+ oxidoreductase | H2O + L-Histidinal + NAD+ => 2 H+ + L-histidine + NADH | cytosol | - | KEI_RS0126615 | -
Imidazole Acetaldeyde Dehydrogenase | H2O + imidazole-4-acetaldehyde + NAD+ => 2 H+ + imidazol-4-ylacetate + NADH | cytosol | 1.2.1.3 | KEI_RS0118000 or KEI_RS0108980 or KEI_RS0108720 or KEI_RS0132375 or KEI_RS35290 or KEI_RS0131910 or KEI_RS0111795 or KEI_RS0100135 or KEI_RS0133310 or KEI_RS0105685 or KEI_RS0126120 or KEI_RS0117880 or KEI_RS0100085 or KEI_RS0131815 or KEI_RS0134615 or KEI_RS0114040 or KEI_RS0104400 or KEI_RS0108250 or KEI_RS0132310 | -
iad[c] amidohydrolase | H2O + Indole-3-acetamide => indole-3-acetate + Ammonium | cytosol | 3.5.1.4 | KEI_RS0103175 or KEI_RS0113880 | -